A KEGG organism pathway
Organism: Mannheimia haemolytica D153 (Prokaryotes > Bacteria > other Gammaproteobacteria > Mannheimia)
The steps and any description are KEGG's general ones. This genome's genes are matched to them by orthology.

Reaction sequence 1
1. Pyruvate => (S)-2-Acetolactate. (S)-2-Acetolactate + CO2 <=> 2 Pyruvate (R00226, EC 2.2.1.6). Catalysed by acetolactate synthase I/II/III large subunit: F382_01285, F382_10670; acetolactate synthase I/III small subunit: ilvH (F382_01280); acetolactate synthase II small subunit: F382_10665.
2. (S)-2-Acetolactate <=> 3-Hydroxy-3-methyl-2-oxobutanoic acid (R05071, EC 1.1.1.86). Catalysed by ketol-acid reductoisomerase: F382_09795.
3. 3-Hydroxy-3-methyl-2-oxobutanoic acid => (R)-2,3-Dihydroxy-3-methylbutanoate. (R)-2,3-Dihydroxy-3-methylbutanoate + NADP+ <=> 3-Hydroxy-3-methyl-2-oxobutanoic acid + NADPH + H+ (R04440, EC 1.1.1.86). Catalysed by ketol-acid reductoisomerase: F382_09795.
- Alternative to steps 2-3: (S)-2-Acetolactate => (R)-2,3-Dihydroxy-3-methylbutanoate. (R)-2,3-Dihydroxy-3-methylbutanoate + NADP+ <=> (S)-2-Acetolactate + NADPH + H+ (R04439, EC 1.1.1.86). Catalysed by ketol-acid reductoisomerase: F382_09795.
4. (R)-2,3-Dihydroxy-3-methylbutanoate => 3-Methyl-2-oxobutanoic acid. (R)-2,3-Dihydroxy-3-methylbutanoate <=> 3-Methyl-2-oxobutanoic acid + H2O (R04441, EC 4.2.1.9). Catalysed by dihydroxy-acid dehydratase: F382_11865.
5. 3-Methyl-2-oxobutanoic acid <=> L-Valine. L-Valine + 2-Oxoglutarate <=> 3-Methyl-2-oxobutanoic acid + L-Glutamate (R01214, EC 2.6.1.42). Catalysed by branched-chain amino acid aminotransferase: F382_04430.
6. New starting compound: 2-Oxobutanoate => (S)-2-Aceto-2-hydroxybutanoate. Pyruvate + 2-Oxobutanoate <=> (S)-2-Aceto-2-hydroxybutanoate + CO2 (R08648, EC 2.2.1.6). Catalysed by acetolactate synthase I/II/III large subunit: F382_01285, F382_10670; acetolactate synthase I/III small subunit: ilvH; acetolactate synthase II small subunit: F382_10665.
7. (S)-2-Aceto-2-hydroxybutanoate <=> (R)-3-Hydroxy-3-methyl-2-oxopentanoate (R05069, EC 1.1.1.86). Catalysed by ketol-acid reductoisomerase: F382_09795.
8. (R)-3-Hydroxy-3-methyl-2-oxopentanoate => (R)-2,3-Dihydroxy-3-methylpentanoate. (R)-2,3-Dihydroxy-3-methylpentanoate + NADP+ <=> (R)-3-Hydroxy-3-methyl-2-oxopentanoate + NADPH + H+ (R05068, EC 1.1.1.86). Catalysed by ketol-acid reductoisomerase: F382_09795.
9. (R)-2,3-Dihydroxy-3-methylpentanoate => (S)-3-Methyl-2-oxopentanoic acid. (R)-2,3-Dihydroxy-3-methylpentanoate <=> (S)-3-Methyl-2-oxopentanoic acid + H2O (R05070, EC 4.2.1.9). Catalysed by dihydroxy-acid dehydratase: F382_11865.
10. (S)-3-Methyl-2-oxopentanoic acid <=> L-Isoleucine. L-Isoleucine + 2-Oxoglutarate <=> (S)-3-Methyl-2-oxopentanoic acid + L-Glutamate (R02199, EC 2.6.1.42). Catalysed by branched-chain amino acid aminotransferase: F382_04430.

Reaction sequence 2
1. L-Aspartate => 4-Phospho-L-aspartate. ATP + L-Aspartate <=> ADP + 4-Phospho-L-aspartate (R00480, EC 2.7.2.4). Catalysed by aspartate kinase: F382_01640; bifunctional aspartokinase / homoserine dehydrogenase 1: thrA (F382_04210).
2. 4-Phospho-L-aspartate => L-Aspartate 4-semialdehyde. L-Aspartate 4-semialdehyde + Orthophosphate + NADP+ <=> 4-Phospho-L-aspartate + NADPH + H+ (R02291, EC 1.2.1.11). Catalysed by aspartate-semialdehyde dehydrogenase: F382_13205.
3. L-Aspartate 4-semialdehyde => (2S,4S)-4-Hydroxy-2,3,4,5-tetrahydrodipicolinate. L-Aspartate 4-semialdehyde + Pyruvate <=> (2S,4S)-4-Hydroxy-2,3,4,5-tetrahydrodipicolinate + H2O (R10147, EC 4.3.3.7). Catalysed by 4-hydroxy-tetrahydrodipicolinate synthase: F382_11950.
4. (2S,4S)-4-Hydroxy-2,3,4,5-tetrahydrodipicolinate => 2,3,4,5-Tetrahydrodipicolinate. 2,3,4,5-Tetrahydrodipicolinate + NAD+ + H2O <=> (2S,4S)-4-Hydroxy-2,3,4,5-tetrahydrodipicolinate + NADH + H+ (R04198, EC 1.17.1.8). Catalysed by 4-hydroxy-tetrahydrodipicolinate reductase: F382_01375. Alternatively: 2,3,4,5-Tetrahydrodipicolinate + NADP+ + H2O <=> (2S,4S)-4-Hydroxy-2,3,4,5-tetrahydrodipicolinate + NADPH + H+ (R04199, EC 1.17.1.8). Catalysed by 4-hydroxy-tetrahydrodipicolinate reductase: F382_01375.
5. 2,3,4,5-Tetrahydrodipicolinate => N-Succinyl-2-L-amino-6-oxoheptanedioate. Succinyl-CoA + 2,3,4,5-Tetrahydrodipicolinate + H2O <=> CoA + N-Succinyl-2-L-amino-6-oxoheptanedioate (R04365, EC 2.3.1.117). Catalysed by 2,3,4,5-tetrahydropyridine-2,6-dicarboxylate N-succinyltransferase: dapD (F382_06790).
6. N-Succinyl-2-L-amino-6-oxoheptanedioate => N-Succinyl-LL-2,6-diaminoheptanedioate. N-Succinyl-LL-2,6-diaminoheptanedioate + 2-Oxoglutarate <=> N-Succinyl-2-L-amino-6-oxoheptanedioate + L-Glutamate (R04475, EC 2.6.1.17). Catalysed by acetylornithine/N-succinyldiaminopimelate aminotransferase: F382_03990.
7. N-Succinyl-LL-2,6-diaminoheptanedioate => LL-2,6-Diaminoheptanedioate. N-Succinyl-LL-2,6-diaminoheptanedioate + H2O <=> Succinate + LL-2,6-Diaminoheptanedioate (R02734, EC 3.5.1.18). Catalysed by succinyl-diaminopimelate desuccinylase: F382_06380.
8. LL-2,6-Diaminoheptanedioate <=> meso-2,6-Diaminoheptanedioate (R02735, EC 5.1.1.7). Catalysed by diaminopimelate epimerase: dapF (F382_07445).
9. meso-2,6-Diaminoheptanedioate => L-Lysine. meso-2,6-Diaminoheptanedioate <=> L-Lysine + CO2 (R00451, EC 4.1.1.20). Catalysed by diaminopimelate decarboxylase: F382_08545.

Reaction sequence 3 (genes listed for only part of it)
1. L-Aspartate => 4-Phospho-L-aspartate. Reaction R00480 (F382_01640, thrA), as in step 1 of reaction sequence 2.
2. 4-Phospho-L-aspartate => L-Aspartate 4-semialdehyde. Reaction R02291 (F382_13205), as in step 2 of reaction sequence 2.
3. L-Aspartate 4-semialdehyde => L-Homoserine. L-Homoserine + NAD+ <=> L-Aspartate 4-semialdehyde + NADH + H+ (R01773, EC 1.1.1.3). Catalysed by bifunctional aspartokinase / homoserine dehydrogenase 1: thrA. Alternatively: L-Homoserine + NADP+ <=> L-Aspartate 4-semialdehyde + NADPH + H+ (R01775, EC 1.1.1.3). Catalysed by bifunctional aspartokinase / homoserine dehydrogenase 1: thrA.
4. L-Homoserine => O-Succinyl-L-homoserine. Succinyl-CoA + L-Homoserine <=> CoA + O-Succinyl-L-homoserine (R01777, EC 2.3.1.46). Catalysed by homoserine O-acetyltransferase/O-succinyltransferase: F382_02525.
5. O-Succinyl-L-homoserine => L-Cystathionine. O-Succinyl-L-homoserine + L-Cysteine <=> L-Cystathionine + Succinate (R03260, EC 2.5.1.48). Catalysed by cystathionine gamma-synthase: F382_01370.
6. From the product of step 3: L-Homoserine => O-Phospho-L-homoserine. ATP + L-Homoserine <=> ADP + O-Phospho-L-homoserine (R01771, EC 2.7.1.39). Catalysed by homoserine kinase: F382_04215.
7. O-Phospho-L-homoserine => L-Cystathionine. Reaction R13363. No gene is listed for this step.
8. L-Cystathionine => L-Homocysteine. L-Cystathionine + H2O <=> L-Homocysteine + Ammonia + Pyruvate (R01286, EC 4.4.1.13). Catalysed by cysteine-S-conjugate beta-lyase: F382_12070.
9. L-Homocysteine => L-Methionine. 5-Methyltetrahydrofolate + L-Homocysteine <=> Tetrahydrofolate + L-Methionine (R00946, EC 2.1.1.13). Catalysed by 5-methyltetrahydrofolate--homocysteine methyltransferase: metH (F382_11160). Alternatively: 5-Methyltetrahydropteroyltri-L-glutamate + L-Homocysteine <=> Tetrahydropteroyltri-L-glutamate + L-Methionine (R04405, EC 2.1.1.14). Catalysed by 5-methyltetrahydropteroyltriglutamate--homocysteine methyltransferase: F382_04880.

Reaction sequence 4
1. 5-Phospho-alpha-D-ribose 1-diphosphate => 1-(5-Phospho-D-ribosyl)-ATP. 1-(5-Phospho-D-ribosyl)-ATP + Diphosphate <=> ATP + 5-Phospho-alpha-D-ribose 1-diphosphate (R01071, EC 2.4.2.17). Catalysed by ATP phosphoribosyltransferase: hisG (F382_09805).
2. 1-(5-Phospho-D-ribosyl)-ATP => Phosphoribosyl-AMP. 1-(5-Phospho-D-ribosyl)-ATP + H2O <=> Phosphoribosyl-AMP + Diphosphate (R04035, EC 3.6.1.31). Catalysed by phosphoribosyl-AMP cyclohydrolase / phosphoribosyl-ATP pyrophosphohydrolase: F382_05730.
3. Phosphoribosyl-AMP => 5-(5-Phospho-D-ribosylaminoformimino)-1-(5-phosphoribosyl)-imidazole-4-carboxamide. Phosphoribosyl-AMP + H2O <=> 5-(5-Phospho-D-ribosylaminoformimino)-1-(5-phosphoribosyl)-imidazole-4-carboxamide (R04037, EC 3.5.4.19). Catalysed by phosphoribosyl-AMP cyclohydrolase / phosphoribosyl-ATP pyrophosphohydrolase: F382_05730.
4. 5-(5-Phospho-D-ribosylaminoformimino)-1-(5-phosphoribosyl)-imidazole-4-carboxamide <=> N-(5'-Phospho-D-1'-ribulosylformimino)-5-amino-1-(5''-phospho-D-ribosyl)-4-imidazolecarboxamide (R04640, EC 5.3.1.16). Catalysed by phosphoribosylformimino-5-aminoimidazole carboxamide ribotide isomerase: F382_05745.
5. N-(5'-Phospho-D-1'-ribulosylformimino)-5-amino-1-(5''-phospho-D-ribosyl)-4-imidazolecarboxamide => D-erythro-1-(Imidazol-4-yl)glycerol 3-phosphate. N-(5'-Phospho-D-1'-ribulosylformimino)-5-amino-1-(5''-phospho-D-ribosyl)-4-imidazolecarboxamide + L-Glutamine <=> D-erythro-1-(Imidazol-4-yl)glycerol 3-phosphate + 1-(5'-Phosphoribosyl)-5-amino-4-imidazolecarboxamide + L-Glutamate (R04558, EC 4.3.2.10). Catalysed by imidazole glycerol-phosphate synthase subunit HisF: F382_05740; imidazole glycerol-phosphate synthase subunit HisH: F382_05755.
6. D-erythro-1-(Imidazol-4-yl)glycerol 3-phosphate => 3-(Imidazol-4-yl)-2-oxopropyl phosphate. D-erythro-1-(Imidazol-4-yl)glycerol 3-phosphate <=> 3-(Imidazol-4-yl)-2-oxopropyl phosphate + H2O (R03457, EC 4.2.1.19). Catalysed by imidazoleglycerol-phosphate dehydratase / histidinol-phosphatase: F382_05770.
7. 3-(Imidazol-4-yl)-2-oxopropyl phosphate => L-Histidinol phosphate. L-Histidinol phosphate + 2-Oxoglutarate <=> 3-(Imidazol-4-yl)-2-oxopropyl phosphate + L-Glutamate (R03243, EC 2.6.1.9). Catalysed by histidinol-phosphate aminotransferase: F382_00235, F382_05775.
8. L-Histidinol phosphate => L-Histidinol. L-Histidinol phosphate + H2O <=> L-Histidinol + Orthophosphate (R03013, EC 3.1.3.15). Catalysed by imidazoleglycerol-phosphate dehydratase / histidinol-phosphatase: F382_05770.
9. L-Histidinol => L-Histidinal. L-Histidinol + NAD+ <=> L-Histidinal + NADH + H+ (R03012, EC 1.1.1.23). Catalysed by histidinol dehydrogenase: hisD (F382_09810).
10. L-Histidinal => L-Histidine. L-Histidinal + H2O + NAD+ <=> L-Histidine + NADH + H+ (R01163, EC 1.1.1.23). Catalysed by histidinol dehydrogenase: hisD.

Reaction sequence 5
1. Phosphoenolpyruvate + D-Erythrose 4-phosphate => 2-Dehydro-3-deoxy-D-arabino-heptonate 7-phosphate. Phosphoenolpyruvate + D-Erythrose 4-phosphate + H2O <=> 2-Dehydro-3-deoxy-D-arabino-heptonate 7-phosphate + Orthophosphate (R01826, EC 2.5.1.54). Catalysed by 3-deoxy-7-phosphoheptulonate synthase: F382_01200, F382_04460.
2. 2-Dehydro-3-deoxy-D-arabino-heptonate 7-phosphate => 3-Dehydroquinate. 2-Dehydro-3-deoxy-D-arabino-heptonate 7-phosphate <=> 3-Dehydroquinate + Orthophosphate (R03083, EC 4.2.3.4). Catalysed by 3-dehydroquinate synthase: aroB (F382_04315).
3. 3-Dehydroquinate => 3-Dehydroshikimate. 3-Dehydroquinate <=> 3-Dehydroshikimate + H2O (R03084, EC 4.2.1.10). Catalysed by 3-dehydroquinate dehydratase II: F382_06800.
4. 3-Dehydroshikimate => Shikimate. Shikimate + NADP+ <=> 3-Dehydroshikimate + NADPH + H+ (R02413, EC 1.1.1.25). Catalysed by shikimate dehydrogenase: F382_05025.
5. Shikimate => Shikimate 3-phosphate. ATP + Shikimate <=> ADP + Shikimate 3-phosphate (R02412, EC 2.7.1.71). Catalysed by shikimate kinase: aroK (F382_04320).
6. Shikimate 3-phosphate => 5-O-(1-Carboxyvinyl)-3-phosphoshikimate. Phosphoenolpyruvate + Shikimate 3-phosphate <=> Orthophosphate + 5-O-(1-Carboxyvinyl)-3-phosphoshikimate (R03460, EC 2.5.1.19). Catalysed by 3-phosphoshikimate 1-carboxyvinyltransferase: F382_00240.
7. 5-O-(1-Carboxyvinyl)-3-phosphoshikimate => Chorismate. 5-O-(1-Carboxyvinyl)-3-phosphoshikimate <=> Chorismate + Orthophosphate (R01714, EC 4.2.3.5). Catalysed by chorismate synthase: F382_13245.

Reaction sequence 6
1. Chorismate => Anthranilate. Chorismate + Ammonia <=> Anthranilate + Pyruvate + H2O (R00985, EC 4.1.3.27). Catalysed by anthranilate synthase component I: F382_11290; anthranilate synthase component II: F382_11285. Alternatively: Chorismate + L-Glutamine <=> Anthranilate + Pyruvate + L-Glutamate (R00986, EC 4.1.3.27). Catalysed by anthranilate synthase component I: F382_11290; anthranilate synthase component II: F382_11285.
2. Anthranilate => N-(5-Phospho-D-ribosyl)anthranilate. N-(5-Phospho-D-ribosyl)anthranilate + Diphosphate <=> Anthranilate + 5-Phospho-alpha-D-ribose 1-diphosphate (R01073, EC 2.4.2.18). Catalysed by anthranilate phosphoribosyltransferase: F382_11275.
3. N-(5-Phospho-D-ribosyl)anthranilate <=> 1-(2-Carboxyphenylamino)-1-deoxy-D-ribulose 5-phosphate (R03509, EC 5.3.1.24). Catalysed by indole-3-glycerol phosphate synthase / phosphoribosylanthranilate isomerase: F382_13035.
4. 1-(2-Carboxyphenylamino)-1-deoxy-D-ribulose 5-phosphate => Indoleglycerol phosphate. 1-(2-Carboxyphenylamino)-1-deoxy-D-ribulose 5-phosphate <=> Indoleglycerol phosphate + CO2 + H2O (R03508, EC 4.1.1.48). Catalysed by indole-3-glycerol phosphate synthase / phosphoribosylanthranilate isomerase: F382_13035.
5. Indoleglycerol phosphate => L-Tryptophan. L-Serine + Indoleglycerol phosphate <=> L-Tryptophan + D-Glyceraldehyde 3-phosphate + H2O (R02722, EC 4.2.1.20). Catalysed by tryptophan synthase alpha chain: F382_02490; tryptophan synthase beta chain: F382_02495.

Reaction sequence 7
1. Glycerone phosphate <=> D-Glyceraldehyde 3-phosphate. D-Glyceraldehyde 3-phosphate <=> Glycerone phosphate (R01015, EC 5.3.1.1). Catalysed by triosephosphate isomerase (TIM): F382_06025.
2. D-Glyceraldehyde 3-phosphate <=> 3-Phospho-D-glyceroyl phosphate. D-Glyceraldehyde 3-phosphate + Orthophosphate + NAD+ <=> 3-Phospho-D-glyceroyl phosphate + NADH + H+ (R01061, EC 1.2.1.12). Catalysed by glyceraldehyde 3-phosphate dehydrogenase (phosphorylating): F382_02245.
3. 3-Phospho-D-glyceroyl phosphate <=> 3-Phospho-D-glycerate. ATP + 3-Phospho-D-glycerate <=> ADP + 3-Phospho-D-glyceroyl phosphate (R01512, EC 2.7.2.3). Catalysed by phosphoglycerate kinase: F382_04300.
4. 3-Phospho-D-glycerate <=> 2-Phospho-D-glycerate. 2-Phospho-D-glycerate <=> 3-Phospho-D-glycerate (R01518, EC 5.4.2.11). Catalysed by 2,3-bisphosphoglycerate-dependent phosphoglycerate mutase: gpmA (F382_02685).
5. 2-Phospho-D-glycerate <=> Phosphoenolpyruvate. 2-Phospho-D-glycerate <=> Phosphoenolpyruvate + H2O (R00658, EC 4.2.1.11). Catalysed by enolase 1/2/3: eno (F382_11795).
6. Phosphoenolpyruvate => Pyruvate. ATP + Pyruvate <=> ADP + Phosphoenolpyruvate (R00200, EC 2.7.1.40). Catalysed by pyruvate kinase: F382_04470.

Reaction sequence 8
1. L-Glutamate => N-Acetyl-L-glutamate. Acetyl-CoA + L-Glutamate <=> CoA + N-Acetyl-L-glutamate (R00259, EC 2.3.1.1). Catalysed by amino-acid N-acetyltransferase: F382_01260.
2. N-Acetyl-L-glutamate => N-Acetyl-L-glutamate 5-phosphate. ATP + N-Acetyl-L-glutamate <=> ADP + N-Acetyl-L-glutamate 5-phosphate (R02649, EC 2.7.2.8). Catalysed by acetylglutamate kinase: F382_03995.
3. N-Acetyl-L-glutamate 5-phosphate => N-Acetyl-L-glutamate 5-semialdehyde. N-Acetyl-L-glutamate 5-semialdehyde + Orthophosphate + NADP+ <=> N-Acetyl-L-glutamate 5-phosphate + NADPH + H+ (R03443, EC 1.2.1.38). Catalysed by N-acetyl-gamma-glutamyl-phosphate reductase: F382_04000.
4. N-Acetyl-L-glutamate 5-semialdehyde => N-Acetylornithine. N-Acetylornithine + 2-Oxoglutarate <=> N-Acetyl-L-glutamate 5-semialdehyde + L-Glutamate (R02283, EC 2.6.1.11). Catalysed by acetylornithine/N-succinyldiaminopimelate aminotransferase: F382_03990.
5. N-Acetylornithine => L-Ornithine. N-Acetylornithine + H2O <=> Acetate + L-Ornithine (R00669, EC 3.5.1.16). Catalysed by acetylornithine deacetylase: F382_05360.

Reaction sequence 9
1. D-Fructose 6-phosphate + D-Glyceraldehyde 3-phosphate <=> D-Erythrose 4-phosphate + D-Xylulose 5-phosphate (R01067, EC 2.2.1.1). Catalysed by transketolase: F382_12095.
2. D-Erythrose 4-phosphate + D-Fructose 6-phosphate <=> Sedoheptulose 7-phosphate + D-Glyceraldehyde 3-phosphate. Sedoheptulose 7-phosphate + D-Glyceraldehyde 3-phosphate <=> D-Erythrose 4-phosphate + D-Fructose 6-phosphate (R08575, EC 2.2.1.2). Catalysed by transaldolase: F382_06610.
3. Sedoheptulose 7-phosphate + D-Glyceraldehyde 3-phosphate <=> D-Ribose 5-phosphate + D-Xylulose 5-phosphate (R01641, EC 2.2.1.1). Catalysed by transketolase: F382_12095.
4. D-Xylulose 5-phosphate <=> D-Ribulose 5-phosphate. D-Ribulose 5-phosphate <=> D-Xylulose 5-phosphate (R01529, EC 5.1.3.1). Catalysed by ribulose-phosphate 3-epimerase: F382_06075.
5. D-Ribulose 5-phosphate <=> D-Ribose 5-phosphate. D-Ribose 5-phosphate <=> D-Ribulose 5-phosphate (R01056, EC 5.3.1.6). Catalysed by ribose 5-phosphate isomerase A: F382_10115.

Reaction sequence 10
1. 3-Phospho-D-glycerate <=> 3-Phosphonooxypyruvate. 3-Phospho-D-glycerate + NAD+ <=> 3-Phosphonooxypyruvate + NADH + H+ (R01513, EC 1.1.1.95). Catalysed by D-3-phosphoglycerate dehydrogenase / 2-oxoglutarate reductase: F382_10120.
2. 3-Phosphonooxypyruvate <=> O-Phospho-L-serine. O-Phospho-L-serine + 2-Oxoglutarate <=> 3-Phosphonooxypyruvate + L-Glutamate (R04173, EC 2.6.1.52). Catalysed by phosphoserine aminotransferase: F382_00260.
3. O-Phospho-L-serine => L-Serine. O-Phospho-L-serine + H2O <=> L-Serine + Orthophosphate (R00582, EC 3.1.3.3). Catalysed by phosphoserine phosphatase: F382_05085.

Reaction sequence 11
1. Oxaloacetate + Acetyl-CoA => Citrate. Citrate + CoA <=> Acetyl-CoA + H2O + Oxaloacetate (R00351, EC 2.3.3.1). Catalysed by citrate synthase: gltA (F382_01420).
2. Citrate => Isocitrate. Citrate <=> cis-Aconitate + H2O (R01325, EC 4.2.1.3). Catalysed by aconitate hydratase 2 / 2-methylisocitrate dehydratase: F382_01410. Then: Isocitrate <=> cis-Aconitate + H2O (R01900, EC 4.2.1.3). Catalysed by aconitate hydratase 2 / 2-methylisocitrate dehydratase: F382_01410. Alternatively: Citrate <=> Isocitrate (R01324, EC 4.2.1.3). Catalysed by aconitate hydratase 2 / 2-methylisocitrate dehydratase: F382_01410.
3. Isocitrate => 2-Oxoglutarate. Isocitrate + NADP+ <=> Oxalosuccinate + NADPH + H+ (R01899, EC 1.1.1.42). Catalysed by isocitrate dehydrogenase: F382_01415. Then: Oxalosuccinate <=> 2-Oxoglutarate + CO2 (R00268, EC 1.1.1.42). Catalysed by isocitrate dehydrogenase: F382_01415. Alternatively: Isocitrate + NADP+ <=> 2-Oxoglutarate + CO2 + NADPH + H+ (R00267, EC 1.1.1.42). Catalysed by isocitrate dehydrogenase: F382_01415.

Reaction sequence 12
1. L-Glutamate => L-Glutamyl 5-phosphate. ATP + L-Glutamate <=> ADP + L-Glutamyl 5-phosphate (R00239, EC 2.7.2.11). Catalysed by glutamate 5-kinase: F382_12640.
2. L-Glutamyl 5-phosphate => L-Glutamate 5-semialdehyde. L-Glutamate 5-semialdehyde + Orthophosphate + NADP+ <=> L-Glutamyl 5-phosphate + NADPH + H+ (R03313, EC 1.2.1.41). Catalysed by glutamate-5-semialdehyde dehydrogenase: F382_06285.
3. L-Glutamate 5-semialdehyde => (S)-1-Pyrroline-5-carboxylate. L-Glutamate 5-semialdehyde <=> (S)-1-Pyrroline-5-carboxylate + H2O (R03314). Non-enzymatic.
4. (S)-1-Pyrroline-5-carboxylate => L-Proline. L-Proline + NADP+ <=> (S)-1-Pyrroline-5-carboxylate + NADPH + H+ (R01251, EC 1.5.1.2). Catalysed by pyrroline-5-carboxylate reductase: F382_05340.

Reaction sequence 13
1. Carbamoyl phosphate + L-Ornithine => L-Citrulline. Carbamoyl phosphate + L-Ornithine <=> Orthophosphate + L-Citrulline (R01398, EC 2.1.3.3). Catalysed by ornithine carbamoyltransferase: F382_06200.
2. L-Citrulline + L-Aspartate => N-(L-Arginino)succinate. ATP + L-Citrulline + L-Aspartate <=> AMP + Diphosphate + N-(L-Arginino)succinate (R01954, EC 6.3.4.5). Catalysed by argininosuccinate synthase: F382_13390.
3. N-(L-Arginino)succinate => L-Arginine + Fumarate. N-(L-Arginino)succinate <=> Fumarate + L-Arginine (R01086, EC 4.3.2.1). Catalysed by argininosuccinate lyase: F382_05180.

Reaction sequence 14
1. L-Serine => O-Acetyl-L-serine. L-Serine + Acetyl-CoA <=> O-Acetyl-L-serine + CoA (R00586, EC 2.3.1.30). Catalysed by serine O-acetyltransferase: F382_05885.
2. O-Acetyl-L-serine + Hydrogen sulfide => L-Cysteine. O-Acetyl-L-serine + Hydrogen sulfide <=> L-Cysteine + Acetate (R00897, EC 2.5.1.47). Catalysed by cysteine synthase: F382_03930.

Reaction sequence 15
1. Chorismate <=> Prephenate (R01715, EC 5.4.99.5). Catalysed by chorismate mutase / prephenate dehydratase: pheA (F382_11115); chorismate mutase / prephenate dehydrogenase: F382_04455.
2. Prephenate => Phenylpyruvate. Prephenate <=> Phenylpyruvate + H2O + CO2 (R01373, EC 4.2.1.51). Catalysed by chorismate mutase / prephenate dehydratase: pheA.
3. Phenylpyruvate => L-Phenylalanine. L-Phenylalanine + 2-Oxoglutarate <=> Phenylpyruvate + L-Glutamate (R00694, EC 2.6.1.1, 2.6.1.9). Catalysed by aspartate aminotransferase: F382_01480; histidinol-phosphate aminotransferase: F382_00235, F382_05775.

Reaction sequence 16
1. Chorismate => Prephenate. Reaction R01715 (pheA, F382_04455), as in step 1 of reaction sequence 15.
2. Prephenate => 3-(4-Hydroxyphenyl)pyruvate. Prephenate + NAD+ <=> 3-(4-Hydroxyphenyl)pyruvate + CO2 + NADH + H+ (R01728, EC 1.3.1.12). Catalysed by chorismate mutase / prephenate dehydrogenase: F382_04455.
3. 3-(4-Hydroxyphenyl)pyruvate => L-Tyrosine. L-Tyrosine + 2-Oxoglutarate <=> 3-(4-Hydroxyphenyl)pyruvate + L-Glutamate (R00734, EC 2.6.1.1, 2.6.1.9). Catalysed by aspartate aminotransferase: F382_01480; histidinol-phosphate aminotransferase: F382_00235, F382_05775.

Reaction sequence 17 (genes listed for only part of it)
1. Pyruvate => (R)-2-Methylmalate. Reaction R07399. No gene is listed for this step.
2. (R)-2-Methylmalate => 2-Methylmaleate. (R)-2-Methylmalate <=> 2-Methylmaleate + H2O (R03896, EC 4.2.1.35). Catalysed by 3-isopropylmalate/(R)-2-methylmalate dehydratase large subunit: F382_10490; 3-isopropylmalate/(R)-2-methylmalate dehydratase small subunit: leuD (F382_10485).
3. 2-Methylmaleate => D-erythro-3-Methylmalate. 2-Methylmaleate + H2O <=> D-erythro-3-Methylmalate (R03898, EC 4.2.1.35). Catalysed by 3-isopropylmalate/(R)-2-methylmalate dehydratase large subunit: F382_10490; 3-isopropylmalate/(R)-2-methylmalate dehydratase small subunit: leuD.
4. D-erythro-3-Methylmalate => 2-Oxobutanoate. 2-Oxobutanoate + CO2 + NADH + H+ <=> D-erythro-3-Methylmalate + NAD+ (R00994, EC 1.1.1.85). Catalysed by 3-isopropylmalate dehydrogenase: F382_02255.

Reaction sequence 18 (genes listed for only part of it)
1. L-Methionine => S-Adenosyl-L-methionine. Orthophosphate + Diphosphate + S-Adenosyl-L-methionine <=> ATP + L-Methionine + H2O (R00177, EC 2.5.1.6). Catalysed by S-adenosylmethionine synthetase: F382_11625.
2. S-Adenosyl-L-methionine => S-Adenosyl-L-homocysteine. Reaction R10404. No gene is listed for this step.
3. S-Adenosyl-L-homocysteine => S-Ribosyl-L-homocysteine. S-Adenosyl-L-homocysteine + H2O <=> S-Ribosyl-L-homocysteine + Adenine (R00194, EC 3.2.2.9). Catalysed by adenosylhomocysteine nucleosidase: F382_09145.
4. S-Ribosyl-L-homocysteine => L-Homocysteine. S-Ribosyl-L-homocysteine <=> (S)-4,5-Dihydroxypentane-2,3-dione + L-Homocysteine (R01291, EC 4.4.1.21). Catalysed by S-ribosylhomocysteine lyase: F382_05140.
5. L-Homocysteine => L-Cystathionine. Reaction R10305. No gene is listed for this step.
6. L-Cystathionine => L-Cysteine. Reaction R01001. No gene is listed for this step.

Reaction sequence 19 (genes listed for only part of it)
1. D-Ribulose 5-phosphate + Formaldehyde <=> D-arabino-Hex-3-ulose 6-phosphate. Reaction R05338. No gene is listed for this step.
2. D-arabino-Hex-3-ulose 6-phosphate <=> D-Fructose 6-phosphate. Reaction R05339. No gene is listed for this step.
3. D-Fructose 6-phosphate <=> D-Fructose 1,6-bisphosphate. ATP + D-Fructose 6-phosphate <=> ADP + D-Fructose 1,6-bisphosphate (R00756, EC 2.7.1.11). Catalysed by 6-phosphofructokinase 1: F382_03485.
4. D-Fructose 1,6-bisphosphate <=> D-Glyceraldehyde 3-phosphate. D-Fructose 1,6-bisphosphate <=> Glycerone phosphate + D-Glyceraldehyde 3-phosphate (R01068, EC 4.1.2.13). Catalysed by fructose-bisphosphate aldolase, class II: F382_04295.

Further reactions
- N-Acetyl-L-citrulline => L-Citrulline. N-Acetyl-L-citrulline + H2O <=> Acetate + L-Citrulline (R09107, EC 3.5.1.16). Catalysed by acetylornithine deacetylase: F382_05360.
- L-Threonine => 2-Oxobutanoate. L-Threonine <=> 2-Oxobutanoate + Ammonia (R00996, EC 4.3.1.19). Catalysed by threonine dehydratase: F382_10105.
- O-Phospho-L-homoserine => L-Threonine. O-Phospho-L-homoserine + H2O <=> L-Threonine + Orthophosphate (R01466, EC 4.2.3.1). Catalysed by threonine synthase: F382_09765.
- L-Arogenate => L-Phenylalanine. L-Arogenate <=> L-Phenylalanine + H2O + CO2 (R00691, EC 4.2.1.51). Catalysed by chorismate mutase / prephenate dehydratase: pheA.
- D-Ribose 5-phosphate => 5-Phospho-alpha-D-ribose 1-diphosphate. ATP + D-Ribose 5-phosphate <=> AMP + 5-Phospho-alpha-D-ribose 1-diphosphate (R01049, EC 2.7.6.1). Catalysed by ribose-phosphate pyrophosphokinase: F382_00160.
- L-Aspartate 4-semialdehyde => L-2,4-Diaminobutanoate. L-Glutamate + L-Aspartate 4-semialdehyde <=> 2-Oxoglutarate + L-2,4-Diaminobutanoate (R06977, EC 2.6.1.76). Catalysed by diaminobutyrate-2-oxoglutarate transaminase: F382_09560.
- 3-Methyl-2-oxobutanoic acid => alpha-Isopropylmalate. alpha-Isopropylmalate + CoA <=> Acetyl-CoA + 3-Methyl-2-oxobutanoic acid + H2O (R01213, EC 2.3.3.13). Catalysed by 2-isopropylmalate synthase: F382_12275.
- alpha-Isopropylmalate => (2R,3S)-3-Isopropylmalate. (2R,3S)-3-Isopropylmalate <=> alpha-Isopropylmalate (R10170, EC 4.2.1.33). Catalysed by 3-isopropylmalate/(R)-2-methylmalate dehydratase large subunit: F382_10490; 3-isopropylmalate/(R)-2-methylmalate dehydratase small subunit: leuD.
- (2R,3S)-3-Isopropylmalate => 4-Methyl-2-oxopentanoate. (2R,3S)-3-Isopropylmalate + NAD+ <=> 4-Methyl-2-oxopentanoate + CO2 + NADH + H+ (R10052, EC 1.1.1.85). Catalysed by 3-isopropylmalate dehydrogenase: F382_02255.
- L-Aspartate <=> Oxaloacetate. L-Aspartate + 2-Oxoglutarate <=> Oxaloacetate + L-Glutamate (R00355, EC 2.6.1.1). Catalysed by aspartate aminotransferase: F382_01480.
- L-Aspartate => L-Asparagine. ATP + L-Aspartate + Ammonia <=> AMP + Diphosphate + L-Asparagine (R00483, EC 6.3.1.1). Catalysed by aspartate--ammonia ligase: F382_07880.
- L-Glutamate => L-Glutamine. ATP + L-Glutamate + Ammonia <=> ADP + Orthophosphate + L-Glutamine (R00253, EC 6.3.1.2). Catalysed by glutamine synthetase: glnA (F382_09230).
- Glycine <=> L-Serine. 5,10-Methylenetetrahydrofolate + Glycine + H2O <=> Tetrahydrofolate + L-Serine (R00945, EC 2.1.2.1). Catalysed by glycine hydroxymethyltransferase: F382_04865.
- L-Serine => Pyruvate. L-Serine <=> Pyruvate + Ammonia (R00220, EC 4.3.1.17, 4.3.1.19). Catalysed by L-serine dehydratase: F382_11965; threonine dehydratase: F382_10105.
- 2-Oxoglutarate <=> L-Glutamate. L-Alanine + 2-Oxoglutarate <=> Pyruvate + L-Glutamate (R00258, EC 2.6.1.2). Catalysed by alanine-synthesizing transaminase: F382_04115.
- (S)-1-Pyrroline-5-carboxylate => L-Proline. L-Proline + NAD+ <=> (S)-1-Pyrroline-5-carboxylate + NADH + H+ (R01248, EC 1.5.1.2). Catalysed by pyrroline-5-carboxylate reductase: F382_05340.
- O-Phospho-L-serine => L-Cysteine. O-Phospho-L-serine + Hydrogen sulfide <=> L-Cysteine + Orthophosphate (R07274, EC 2.5.1.47). Catalysed by cysteine synthase: F382_03930.
- L-Histidinol => L-Histidine. L-Histidinol + 2 NAD+ + H2O <=> L-Histidine + 2 NADH + 2 H+ (R01158, EC 1.1.1.23). Catalysed by histidinol dehydrogenase: hisD.
- L-Leucine <=> 4-Methyl-2-oxopentanoate. L-Leucine + 2-Oxoglutarate <=> 4-Methyl-2-oxopentanoate + L-Glutamate (R01090, EC 2.6.1.42). Catalysed by branched-chain amino acid aminotransferase: F382_04430.

The pathway described above: Biosynthesis of amino acids - Mannheimia haemolytica D153
KEGG pathway mhae01230
Class: Pathway map

This map presents a modular architecture of the biosynthesis pathways of twenty amino acids, which may be viewed as consisting of the core part and its extensions. The core part is the KEGG module for conversion of three-carbon compounds from glyceraldehyde-3P to pyruvate, together with the pathways around serine and glycine. This KEGG module is the most conserved one in the KEGG MODULE database and is found in almost all the completely sequenced genomes. The extensions are the pathways containing the reaction modules RM001, RM033, RM032, and RM002 for biosynthesis of branched-chain amino acids (left) and basic amino acids (bottom), and the pathways for biosynthesis of histidine and aromatic amino acids (top right). It is interesting to note that the so-called essential amino acids that cannot be synthesized in human and other organisms generally appear in these extensions. Furthermore, the bottom extension of basic amino acids appears to be most divergent containing multiple pathways for lysine biosynthesis and multiple gene sets for arginine biosynthesis.

Modules complete in this genome
- Valine/isoleucine biosynthesis, pyruvate => valine / 2-oxobutanoate => isoleucine (M00019)
- Serine biosynthesis, glycerate-3P => serine (M00020)
- Cysteine biosynthesis, serine => cysteine (M00021)
- Shikimate pathway, phosphoenolpyruvate + erythrose-4P => chorismate (M00022)
- Tryptophan biosynthesis, chorismate => tryptophan (M00023)
- Histidine biosynthesis, PRPP => histidine (M00026)
- Ornithine biosynthesis, glutamate => ornithine (M00028)
- Citrate cycle, first carbon oxidation, oxaloacetate => 2-oxoglutarate (M00010)
- Glycolysis, core module involving three-carbon compounds (M00002)
- PRPP biosynthesis, ribose-5P => PRPP (M00005)
- Pentose phosphate pathway, non-oxidative phase, fructose-6P => ribose-5P (M00007)
- Proline biosynthesis, glutamate => proline (M00015)
- Lysine biosynthesis, succinyl-DAP pathway, aspartate => lysine (M00016)
- Methionine biosynthesis, aspartate => homoserine => methionine (M00017)
- Threonine biosynthesis, aspartate => homoserine => threonine (M00018)
- Isoleucine biosynthesis, threonine => 2-oxobutanoate => isoleucine (M00570)
- Leucine biosynthesis, 2-oxoisovalerate => 2-oxoisocaproate (M00432)
- Arginine biosynthesis, ornithine => arginine (M00844)
